KBase model GCF_000231405.2: Valine, leucine and isoleucine degradation
Organism: Desulfitobacterium metallireducens DSM 15288
7 reactions and 10 genes.
The model file names no subsystems; reactions are grouped by the subsystem or pathway that their identifiers have in BiGG, VMH, KEGG or MetaCyc, so a group may be only a fragment of its pathway.

1. (2S,3S)-3-hydroxy-2-methylbutanoyl-CoA:NAD+ oxidoreductase (rxn02933_c0), EC 1.1.1.178, 1.1.1.35
   NAD + 2-methyl-3-hydroxy-butyryl-CoA <-> NADH + H+ + 2-Methylacetoacetyl-CoA  (cytosol)
   Genes: DESME_RS14045 and DESME_RS08680

2. acetyl-CoA:propanoyl-CoA 2-C-acetyltransferase (rxn00676_c0), EC 2.3.1.16, 2.3.1.9
   Acetyl-CoA + Propionyl-CoA <-> CoA + 2-Methylacetoacetyl-CoA  (cytosol)
   Genes: DESME_RS14040 and DESME_RS13365 and DESME_RS10945 and DESME_RS08670 and DESME_RS06710

3. L-Isoleucine:2-oxoglutarate aminotransferase (rxn01575_c0), EC 2.6.1.42
   2-Oxoglutarate + L-Isoleucine <-> L-Glutamate + 3MOP  (cytosol)
   Genes: DESME_RS03990

4. L-Valine:2-oxoglutarate aminotransferase (rxn00903_c0), EC 2.6.1.42, 2.6.1.6
   2-Oxoglutarate + L-Valine <-> L-Glutamate + 3-Methyl-2-oxobutanoate  (cytosol)
   Genes: DESME_RS03990

5. L-Leucine:2-oxoglutarate aminotransferase (rxn00806_c0), EC 2.6.1.42, 2.6.1.6, 2.6.1.67
   2-Oxoglutarate + L-Leucine <-> L-Glutamate + 4MOP  (cytosol)
   Genes: DESME_RS03990

6. (S)-3-Hydroxyisobutyryl-CoA hydro-lyase (rxn02949_c0), EC 4.2.1.17
   H2O + Methacrylyl-CoA <-> (S)-3-Hydroxyisobutyryl-CoA  (cytosol)
   Genes: DESME_RS08675 and DESME_RS09650

7. (2S,3S)-3-Hydroxy-2-methylbutanoyl-CoA hydro-liase (rxn02934_c0), EC 4.2.1.17
   2-methyl-3-hydroxy-butyryl-CoA <-> H2O + Tiglyl-CoA  (cytosol)
   Genes: (DESME_RS08675 and DESME_RS09650) or DESME_RS14045

Genes: DESME_RS14045, DESME_RS08680, DESME_RS03990, DESME_RS08675, DESME_RS09650, DESME_RS14040, DESME_RS13365, DESME_RS10945, DESME_RS08670, DESME_RS06710